bin23.mdl (vicru93/Community-scale-metabolic-modelling-in-AD): Propanoate metabolism
Organism: an organism or community that the file does not name
3 reactions and 2 genes.
The model file names no subsystems; reactions are grouped by the subsystem or pathway that their identifiers have in BiGG, VMH, KEGG or MetaCyc, so a group may be only a fragment of its pathway.

reaction | equation | compartment | EC | gene rule | PMID
propanoyl-CoA:phosphate propanoyltransferase | Phosphate + Propionyl-CoA <-> CoA + Propionyl phosphate | cytosol | 2.3.1.-, 2.3.1.8, 2.3.1.222 | bin23.fa_assembly.RAST.CDS.74_mRNA and bin23.fa_assembly.RAST.CDS.74 | -
Malonyl-CoA:pyruvate carboxytransferase | Acetyl-CoA + Oxaloacetate -> Malonyl-CoA + Pyruvate | cytosol | 2.1.3.1 | - | -
1-aminocyclopropane-1-carboxylate aminohydrolase (isomerizing) | NH3 + 2-Oxobutyrate -> 1-Aminocyclopropane-1-carboxylate + H2O | cytosol | 3.5.99.7, 4.1.99.4 | - | -